One subsystem of 1712665.0 (lanl/friendlyNets), a genome-scale metabolic model of Agathobacter ruminis: 16 reactions and 18 genes.
The model file names no subsystems; reactions are grouped by the subsystem or pathway that their identifiers have in BiGG, VMH, KEGG or MetaCyc, so a group may be only a fragment of its pathway.

reaction | equation | compartment | EC | gene rule | PMID
N2-Acetyl-L-ornithine:2-oxoglutarate aminotransferase | 2-Oxoglutarate + N-Acetylornithine <-> 2-Acetamido-5-oxopentanoate + L-Glutamate | cytosol | 2.6.1.11 | WP_099385341.1 | -
ATP:L-glutamate 5-phosphotransferase | L-Glutamate + ATP -> L-Glutamyl 5-phosphate + ADP | cytosol | 2.7.2.11 | WP_099386988.1 | -
L-glutamate-5-semialdehyde:NADP+ 5-oxidoreductase (phosphorylating) | NADPH + H+ + L-Glutamyl 5-phosphate -> L-Glutamate5-semialdehyde + NADP + Phosphate | cytosol | 1.2.1.41 | WP_099385423.1 | -
L-glutamate 5-semialdehyde dehydratase (spontaneous) | L-Glutamate5-semialdehyde -> H2O + H+ + 1-Pyrroline-5-carboxylate | cytosol | - | - | -
L-Proline:NADP+ 5-oxidoreductase | NADP + L-Proline <-> 1-Pyrroline-5-carboxylate + NADPH + 2 H+ | cytosol | 1.5.1.2 | WP_099386987.1 | -
L-Proline:NAD+ 5-oxidoreductase | NAD + L-Proline <-> NADH + 2 H+ + 1-Pyrroline-5-carboxylate | cytosol | 1.5.1.2 | WP_099386987.1 | -
Acetyl-CoA:L-glutamate N-acetyltransferase | Acetyl-CoA + L-Glutamate -> N-Acetyl-L-glutamate + CoA + H+ | cytosol | 2.3.1.1 | WP_099386613.1 or WP_099386619.1 or WP_099386716.1 or WP_099385201.1 or WP_099385638.1 | -
N2-Acetyl-L-ornithine:L-glutamate N-acetyltransferase | N-Acetylornithine + L-Glutamate <-> Ornithine + N-Acetyl-L-glutamate | cytosol | 2.3.1.35 | WP_099386613.1 | -
Carbamoyl-phosphate:L-ornithine carbamoyltransferase | Ornithine + Carbamoylphosphate -> Phosphate + H+ + Citrulline | cytosol | 2.1.3.3 | WP_031542602.1 or WP_242970466.1 | -
ATP:N-acetyl-L-glutamate 5-phosphotransferase | ATP + N-Acetyl-L-glutamate <-> n-acetylglutamyl-phosphate + ADP | cytosol | 2.7.2.8 | WP_099385342.1 | -
N-acetyl-L-glutamate-5-semialdehyde:NADP+ 5-oxidoreductase (phosphrylating) | NADPH + H+ + n-acetylglutamyl-phosphate -> NADP + Phosphate + 2-Acetamido-5-oxopentanoate | cytosol | 1.2.1.38 | WP_099385344.1 | -
L-arginine carboxy-lyase (agmatine-forming) | L-Arginine + H+ -> Agmatine + CO2 | cytosol | 4.1.1.19 | WP_099385842.1 | -
Agmatine iminohydrolase | H2O + Agmatine -> NH3 + N-Carbamoylputrescine | cytosol | 3.5.3.12 | WP_099385841.1 | -
N-Carbamoylputrescine amidohydrolase | N-Carbamoylputrescine + H2O + 2 H+ -> CO2 + NH3 + Putrescine | cytosol | 3.5.1.53 | WP_099385840.1 | -
carboxyspermidine:NADP+ oxidoreductase | NADPH + H+ + Putrescine + L-Aspartate4-semialdehyde <-> H2O + NADP + (2S)-2-amino-5-[(3-aminopropyl)amino]pentanoate | cytosol | 1.5.1.-, 1.5.1.43 | WP_031543978.1 | -
carboxyspermidine carboxy-lyase (spermidine-forming) | (2S)-2-amino-5-[(3-aminopropyl)amino]pentanoate + H+ -> CO2 + Spermidine | cytosol | 4.1.1.-, 4.1.1.96 | WP_099385855.1 | -

Subsystem: Arginine and proline metabolism